Alanine and aspartate metabolism in Enterococcus faecalis B1678
Subsystem of AGORA2 Enterococcus faecalis B1678, a genome-scale metabolic model of Enterococcus faecalis B1678, version 2.01. It holds 6 reactions and 7 genes.

reaction | equation | compartment | EC | gene rule | PMID
Alanine glyoxylate aminotransferase (irreversible) | L-alanine + glyoxylate → Glycine + Pyruvate | cytosol | 2.6.1.44 | Enterococcus_faecalis_B1678__.RAST.CDS.419 and Enterococcus_faecalis_B1678__.RAST.CDS.419 | -
Alanine Racemase | L-alanine ⇌ D-alanine | cytosol | 5.1.1.1 | 1157348.3.819.peg | -
D-alanine--D-alanine ligase (EC 6.3.2.4) | 2 D-alanine + ATP → ADP + D-Alanyl-D-alanine + proton + hydrogenphosphate | cytosol | 6.3.2.4 | - | -
Argininosuccinate Lyase | N(omega)-(L-Arginino)succinate ⇌ L-arginine + Fumarate | cytosol | 4.3.2.1 | 1157348.3.2205_25.peg | -
L-Asparagine Amidohydrolase / Cyanoamino Acid Metabolism / Nitrogen Metabolism Ec:3.5.1.1 Ec:3.5.1.38 | L-asparagine + Water → L-aspartate + Ammonium | cytosol | 3.5.1.38 | 1157348.3.1119_15.peg | -
Aspartate Transaminase | 2-Oxoglutarate + L-aspartate ⇌ L-glutamate + Oxaloacetate | cytosol | 2.6.1.1 | 1157348.3.156.peg or 1157348.3.2215.peg or 1157348.3.859.peg | -

Genes: Enterococcus_faecalis_B1678__.RAST.CDS.419, 1157348.3.819.peg, 1157348.3.2205_25.peg, 1157348.3.156.peg, 1157348.3.2215.peg, 1157348.3.859.peg, 1157348.3.1119_15.peg